Glycolysis / Gluconeogenesis in an organism or community that the file does not name
Subsystem of bin26.mdl (vicru93/Community-scale-metabolic-modelling-in-AD), a genome-scale metabolic model of an organism or community that the file does not name. It holds 15 reactions and 49 genes.
The model file names no subsystems; reactions are grouped by the subsystem or pathway that their identifiers have in BiGG, VMH, KEGG or MetaCyc, so a group may be only a fragment of its pathway.

1. D-Glyceraldehyde-3-phosphate:NAD+ oxidoreductase(phosphorylating), EC 1.2.1.12, 1.2.1.59
   NAD + Phosphate + Glyceraldehyde3-phosphate <=> NADH + H+ + 1,3-Bisphospho-D-glycerate  (cytosol)
   Genes: bin26.fa_assembly.RAST.CDS.237 and bin26.fa_assembly.RAST.CDS.237_mRNA
   Rhea 10303; KEGG R01061; MetaNetX MNXR100040

2. ATP:3-phospho-D-glycerate 1-phosphotransferase, EC 2.7.2.3
   ATP + 3-Phosphoglycerate <=> ADP + 1,3-Bisphospho-D-glycerate  (cytosol)
   Genes: bin26.fa_assembly.RAST.CDS.1006 and bin26.fa_assembly.RAST.CDS.1990 and bin26.fa_assembly.RAST.CDS.1006_mRNA and bin26.fa_assembly.RAST.CDS.1990_mRNA
   Rhea 14804; KEGG R01512; MetaNetX MNXR141087, MNXR102538

3. GTP:oxaloacetate carboxy-lyase (adding GTP;phosphoenolpyruvate-forming), EC 4.1.1.32
   Oxaloacetate + GTP => CO2 + GDP + Phosphoenolpyruvate  (cytosol)
   Genes: bin26.fa_assembly.RAST.CDS.2142 and bin26.fa_assembly.RAST.CDS.2142_mRNA
   Rhea 10391; KEGG R00431; MetaNetX MNXR102487

4. ATP:pyruvate 2-O-phosphotransferase, EC 2.7.1.40
   ADP + Phosphoenolpyruvate + H+ => ATP + Pyruvate  (cytosol)
   Genes: bin26.fa_assembly.RAST.CDS.320_mRNA and bin26.fa_assembly.RAST.CDS.320 and bin26.fa_assembly.RAST.CDS.319
   Rhea 18160; KEGG R00200; MetaNetX MNXR103371

5. (S)-Lactate:NAD+ oxidoreductase, EC 1.1.1.27
   NAD + L-Lactate <=> NADH + Pyruvate + H+  (cytosol)
   Genes: bin26.fa_assembly.RAST.CDS.2019 and bin26.fa_assembly.RAST.CDS.2019_mRNA
   Rhea 23447; KEGG R00703; MetaNetX MNXR101040

6. pyruvate:thiamin diphosphate acetaldehydetransferase (decarboxylating), EC 4.1.1.1, 2.2.1.6, 1.2.4.1
   Pyruvate + TPP + H+ => CO2 + 2-Hydroxyethyl-ThPP  (cytosol)
   Genes: (bin26.fa_assembly.RAST.CDS.691_mRNA and bin26.fa_assembly.RAST.CDS.691 and bin26.fa_assembly.RAST.CDS.1851 and bin26.fa_assembly.RAST.CDS.1851_mRNA) or (bin26.fa_assembly.RAST.CDS.692 and bin26.fa_assembly.RAST.CDS.1850_mRNA and bin26.fa_assembly.RAST.CDS.1850 and bin26.fa_assembly.RAST.CDS.692_mRNA)
   KEGG R00014; MetaNetX MNXR102428

7. pyruvate:ferredoxin 2-oxidoreductase (CoA-acetylating), EC 1.2.7.1, 1.2.7.-
   CoA + Pyruvate + 2 Oxidizedferredoxin => CO2 + Acetyl-CoA + H+ + 2 Reducedferredoxin  (cytosol)
   Genes: bin26.fa_assembly.RAST.CDS.1384 or bin26.fa_assembly.RAST.CDS.1385 or (bin26.fa_assembly.RAST.CDS.2147 and bin26.fa_assembly.RAST.CDS.1386)
   KEGG R01196; MetaNetX MNXR103066

8. 2-phospho-D-glycerate hydro-lyase (phosphoenolpyruvate-forming), EC 4.2.1.11
   2-Phospho-D-glycerate <=> H2O + Phosphoenolpyruvate  (cytosol)
   Genes: bin26.fa_assembly.RAST.CDS.1887_mRNA and bin26.fa_assembly.RAST.CDS.1887
   Rhea 10167; KEGG R00658; MetaNetX MNXR97932

9. D-glyceraldehyde-3-phosphate aldose-ketose-isomerase, EC 5.3.1.1
   Glyceraldehyde3-phosphate <=> Glycerone-phosphate  (cytosol)
   Genes: bin26.fa_assembly.RAST.CDS.2_mRNA and bin26.fa_assembly.RAST.CDS.1005_mRNA and bin26.fa_assembly.RAST.CDS.2 and bin26.fa_assembly.RAST.CDS.1005
   Rhea 18588; KEGG R01015; MetaNetX MNXR104918

10. glycogen synthase (ADPGlc), EC 2.4.1.21
   ADPglucose + glycogen(n-1) <=> ADP + Glycogen  (cytosol)
   Genes: bin26.fa_assembly.RAST.CDS.328 and bin26.fa_assembly.RAST.CDS.328_mRNA and bin26.fa_assembly.RAST.CDS.1698_mRNA and bin26.fa_assembly.RAST.CDS.1698
   MetaNetX MNXR135832

11. 2-Phospho-D-glycerate 2,3-phosphomutase, EC 5.4.2.11, 5.4.2.1, 5.4.2.12
   2-Phospho-D-glycerate <=> 3-Phosphoglycerate  (cytosol)
   Genes: bin26.fa_assembly.RAST.CDS.1 and bin26.fa_assembly.RAST.CDS.1004 and bin26.fa_assembly.RAST.CDS.1004_mRNA and bin26.fa_assembly.RAST.CDS.1_mRNA
   Rhea 15904; KEGG R01518; MetaNetX MNXR102547, MNXR133115

12. Ethanol:NAD+ oxidoreductase, EC 1.1.1.1, 1.1.1.71
   NAD + Ethanol <=> NADH + H+ + Acetaldehyde  (cytosol)
   Genes: bin26.fa_assembly.RAST.CDS.1401 and bin26.fa_assembly.RAST.CDS.1401_mRNA
   Rhea 25293; KEGG R00754; MetaNetX MNXR95725

13. 6-phospho-beta-glucosidase
   H2O + Salicin-6P => D-glucose-6-phosphate + Saligenin  (cytosol)
   Genes: bin26.fa_assembly.RAST.CDS.510 and bin26.fa_assembly.RAST.CDS.510_mRNA
   MetaNetX MNXR95104

14. D-glucose-6-phosphate aldose-ketose-isomerase, EC 5.3.1.9
   D-glucose-6-phosphate <=> D-fructose-6-phosphate  (cytosol)
   Genes: bin26.fa_assembly.RAST.CDS.1727 and bin26.fa_assembly.RAST.CDS.1599 and bin26.fa_assembly.RAST.CDS.1727_mRNA and bin26.fa_assembly.RAST.CDS.1599_mRNA
   KEGG R00771; MetaNetX MNXR138699

15. D-glucose 1-epimerase, EC 5.1.3.3
   D-Glucose <=> beta-D-Glucose  (cytosol)
   Genes: bin26.fa_assembly.RAST.CDS.680 and bin26.fa_assembly.RAST.CDS.680_mRNA
   KEGG R01602; MetaNetX MNXR107082, MNXR134274